# Purine metabolism - Lysinibacillus sp. OF-1
KEGG pathway lyo00230
Organism: Lysinibacillus sp. OF-1 (Prokaryotes > Bacteria > Bacilli > Lysinibacillus)
Projected from a reference pathway through KEGG orthologs, so not all of it need apply to this organism.
Only part of this genome's gene assignments is listed here.
Class: Metabolism > Nucleotide metabolism

De novo purine biosynthesis, PRPP + glutamine => IMP (module M00048, complete in this genome):
1. 5-Phospho-alpha-D-ribose 1-diphosphate + L-Glutamine => 5-Phosphoribosylamine. 5-Phosphoribosylamine + Diphosphate + L-Glutamate <=> L-Glutamine + 5-Phospho-alpha-D-ribose 1-diphosphate + H2O (R01072, EC 2.4.2.14). Catalysed by amidophosphoribosyltransferase: purF (NV349_20120).
2. 5-Phosphoribosylamine => 5'-Phosphoribosylglycinamide. ATP + 5-Phosphoribosylamine + Glycine <=> ADP + Orthophosphate + 5'-Phosphoribosylglycinamide (R04144, EC 6.3.4.13). Catalysed by phosphoribosylamine---glycine ligase: purD (NV349_20100).
3. 5'-Phosphoribosylglycinamide => 5'-Phosphoribosyl-N-formylglycinamide. 10-Formyltetrahydrofolate + 5'-Phosphoribosylglycinamide <=> Tetrahydrofolate + 5'-Phosphoribosyl-N-formylglycinamide (R04325, EC 2.1.2.2). Catalysed by phosphoribosylglycinamide formyltransferase 1: purN (NV349_20110).
4. 5'-Phosphoribosyl-N-formylglycinamide => 2-(Formamido)-N1-(5'-phosphoribosyl)acetamidine. ATP + 5'-Phosphoribosyl-N-formylglycinamide + L-Glutamine + H2O <=> ADP + Orthophosphate + 2-(Formamido)-N1-(5'-phosphoribosyl)acetamidine + L-Glutamate (R04463, EC 6.3.5.3). Catalysed by phosphoribosylformylglycinamidine synthase subunit PurS: purS (NV349_20135); phosphoribosylformylglycinamidine synthase subunit PurQ / glutaminase: purQ (NV349_20130); phosphoribosylformylglycinamidine synthase subunit PurL: purL (NV349_20125).
5. 2-(Formamido)-N1-(5'-phosphoribosyl)acetamidine => Aminoimidazole ribotide. ATP + 2-(Formamido)-N1-(5'-phosphoribosyl)acetamidine <=> ADP + Orthophosphate + Aminoimidazole ribotide (R04208, EC 6.3.3.1). Catalysed by phosphoribosylformylglycinamidine cyclo-ligase: purM (NV349_20115).
6. Aminoimidazole ribotide => 5-Carboxyamino-1-(5-phospho-D-ribosyl)imidazole. ATP + Aminoimidazole ribotide + HCO3- <=> ADP + Orthophosphate + 5-Carboxyamino-1-(5-phospho-D-ribosyl)imidazole (R07404, EC 6.3.4.18). Catalysed by 5-(carboxyamino)imidazole ribonucleotide synthase: purK (NV349_20150).
7. 5-Carboxyamino-1-(5-phospho-D-ribosyl)imidazole <=> 1-(5-Phospho-D-ribosyl)-5-amino-4-imidazolecarboxylate (R07405, EC 5.4.99.18). Catalysed by 5-(carboxyamino)imidazole ribonucleotide mutase: purE (NV349_20155).
8. 1-(5-Phospho-D-ribosyl)-5-amino-4-imidazolecarboxylate <=> 1-(5'-Phosphoribosyl)-5-amino-4-(N-succinocarboxamide)-imidazole. Reaction R04591.
9. 1-(5'-Phosphoribosyl)-5-amino-4-(N-succinocarboxamide)-imidazole <=> 1-(5'-Phosphoribosyl)-5-amino-4-imidazolecarboxamide. 1-(5'-Phosphoribosyl)-5-amino-4-(N-succinocarboxamide)-imidazole <=> Fumarate + 1-(5'-Phosphoribosyl)-5-amino-4-imidazolecarboxamide (R04559, EC 4.3.2.2). Catalysed by adenylosuccinate lyase: purB (NV349_20145).
10. 1-(5'-Phosphoribosyl)-5-amino-4-imidazolecarboxamide => 1-(5'-Phosphoribosyl)-5-formamido-4-imidazolecarboxamide. 10-Formyltetrahydrofolate + 1-(5'-Phosphoribosyl)-5-amino-4-imidazolecarboxamide <=> Tetrahydrofolate + 1-(5'-Phosphoribosyl)-5-formamido-4-imidazolecarboxamide (R04560, EC 2.1.2.3). Catalysed by phosphoribosylaminoimidazolecarboxamide formyltransferase / IMP cyclohydrolase: purH (NV349_20105).
11. 1-(5'-Phosphoribosyl)-5-formamido-4-imidazolecarboxamide <=> IMP. IMP + H2O <=> 1-(5'-Phosphoribosyl)-5-formamido-4-imidazolecarboxamide (R01127, EC 3.5.4.10). Catalysed by phosphoribosylaminoimidazolecarboxamide formyltransferase / IMP cyclohydrolase: purH.

Guanine ribonucleotide biosynthesis, IMP => GDP,GTP (module M00050, complete in this genome):
1. IMP => Xanthosine 5'-phosphate. IMP + NAD+ + H2O <=> Xanthosine 5'-phosphate + NADH + H+ (R01130, EC 1.1.1.205). Catalysed by IMP dehydrogenase: guaB (NV349_00090).
2. Xanthosine 5'-phosphate => GMP. ATP + Xanthosine 5'-phosphate + Ammonia <=> AMP + Diphosphate + GMP (R01230, EC 6.3.5.2). Catalysed by GMP synthase (glutamine-hydrolysing): guaA (NV349_20195). Alternatively: ATP + Xanthosine 5'-phosphate + L-Glutamine + H2O <=> AMP + Diphosphate + GMP + L-Glutamate (R01231, EC 6.3.5.2). Catalysed by GMP synthase (glutamine-hydrolysing): guaA.
3. GMP <=> GDP. ATP + GMP <=> ADP + GDP (R00332, EC 2.7.4.8). Catalysed by guanylate kinase: gmk (NV349_04800).
4. GDP <=> GTP. ATP + GDP <=> ADP + GTP (R00330, EC 2.7.4.6). Catalysed by nucleoside-diphosphate kinase: ndk (NV349_07145).

Deoxyribonucleotide biosynthesis, ADP/GDP/CDP/UDP => dATP/dGTP/dCTP/dUTP (module M00053, complete in this genome):
1. ADP => dADP. dADP + Thioredoxin disulfide + H2O <=> Thioredoxin + ADP (R02017, EC 1.17.4.1). Catalysed by ribonucleoside-diphosphate reductase alpha chain: nrdE (NV349_11160); ribonucleoside-diphosphate reductase beta chain: nrdF (NV349_11165).
2. dADP <=> dATP. ATP + dADP <=> ADP + dATP (R01137, EC 2.7.4.6). Catalysed by nucleoside-diphosphate kinase: ndk.
3. New starting compound: GDP => dGDP. dGDP + Thioredoxin disulfide + H2O <=> GDP + Thioredoxin (R02019, EC 1.17.4.1). Catalysed by ribonucleoside-diphosphate reductase alpha chain: nrdE; ribonucleoside-diphosphate reductase beta chain: nrdF.
4. dGDP <=> dGTP. ATP + dGDP <=> ADP + dGTP (R01857, EC 2.7.4.6). Catalysed by nucleoside-diphosphate kinase: ndk.
5. New starting compound: CDP => dCDP. dCDP + Thioredoxin disulfide + H2O <=> Thioredoxin + CDP (R02024, EC 1.17.4.1). Catalysed by ribonucleoside-diphosphate reductase alpha chain: nrdE; ribonucleoside-diphosphate reductase beta chain: nrdF.
6. dCDP => dCTP. ATP + dCDP <=> ADP + dCTP (R02326, EC 2.7.4.6). Catalysed by nucleoside-diphosphate kinase: ndk.
7. New starting compound: UDP => dUDP. dUDP + Thioredoxin disulfide + H2O <=> Thioredoxin + UDP (R02018, EC 1.17.4.1). Catalysed by ribonucleoside-diphosphate reductase alpha chain: nrdE; ribonucleoside-diphosphate reductase beta chain: nrdF.
8. dUDP => dUTP. ATP + dUDP <=> ADP + dUTP (R02331, EC 2.7.4.6). Catalysed by nucleoside-diphosphate kinase: ndk.

Adenine ribonucleotide biosynthesis, IMP => ADP,ATP (module M00049, complete in this genome):
1. IMP => N6-(1,2-Dicarboxyethyl)-AMP. Reaction R01135.
2. N6-(1,2-Dicarboxyethyl)-AMP => AMP. N6-(1,2-Dicarboxyethyl)-AMP <=> Fumarate + AMP (R01083, EC 4.3.2.2). Catalysed by adenylosuccinate lyase: purB.
3. AMP <=> ADP. Reaction R00127 or R00333.
4. ADP <=> ATP. ATP + NDP <=> ADP + Nucleoside triphosphate (R00331, EC 2.7.4.6). Catalysed by nucleoside-diphosphate kinase: ndk.

Guanine ribonucleotide degradation, GMP => Urate (module M00959, partly present):
1. GMP => Guanosine. Reaction R01227.
2. Guanosine <=> Guanine. Guanosine + Orthophosphate <=> Guanine + alpha-D-Ribose 1-phosphate (R02147, EC 2.4.2.1). Catalysed by purine-nucleoside phosphorylase: deoD (NV349_09320), deoD (NV349_10450); purine-nucleoside/S-methyl-5'-thioadenosine phosphorylase / adenosine deaminase: pgeF (NV349_07445).
3. Guanine => Xanthine. Guanine + H2O <=> Xanthine + Ammonia (R01676, EC 3.5.4.3). Catalysed by guanine deaminase: guaD (NV349_06225).
4. Xanthine => Urate. Reaction R02103 or R02107.

Further reactions:
- Adenosine => Inosine. Adenosine + H2O <=> Inosine + Ammonia (R01560, EC 3.5.4.4). Catalysed by purine-nucleoside/S-methyl-5'-thioadenosine phosphorylase / adenosine deaminase: pgeF.
- Inosine <=> Hypoxanthine. Inosine + Orthophosphate <=> Hypoxanthine + alpha-D-Ribose 1-phosphate (R01863, EC 2.4.2.1). Catalysed by purine-nucleoside phosphorylase: deoD; purine-nucleoside/S-methyl-5'-thioadenosine phosphorylase / adenosine deaminase: pgeF.
- Hypoxanthine => IMP. IMP + Diphosphate <=> Hypoxanthine + 5-Phospho-alpha-D-ribose 1-diphosphate (R01132, EC 2.4.2.8). Catalysed by hypoxanthine phosphoribosyltransferase: hpt (NV349_00465).
- Adenine <=> Deoxyadenosine. Deoxyadenosine + Orthophosphate <=> Adenine + 2-Deoxy-D-ribose 1-phosphate (R02557, EC 2.4.2.1). Catalysed by purine-nucleoside phosphorylase: deoD.
- Deoxyinosine <=> Hypoxanthine. Deoxyinosine + Orthophosphate <=> Hypoxanthine + 2-Deoxy-D-ribose 1-phosphate (R02748, EC 2.4.2.1). Catalysed by purine-nucleoside phosphorylase: deoD.
- Adenosine <=> Adenine. Adenosine + Orthophosphate <=> Adenine + alpha-D-Ribose 1-phosphate (R01561, EC 2.4.2.1). Catalysed by purine-nucleoside phosphorylase: deoD; purine-nucleoside/S-methyl-5'-thioadenosine phosphorylase / adenosine deaminase: pgeF.
- Xanthine => Xanthosine 5'-phosphate. Xanthosine 5'-phosphate + Diphosphate <=> Xanthine + 5-Phospho-alpha-D-ribose 1-diphosphate (R02142, EC 2.4.2.8). Catalysed by hypoxanthine phosphoribosyltransferase: hpt.
- Xanthosine <=> Xanthine. Xanthosine + Orthophosphate <=> Xanthine + alpha-D-Ribose 1-phosphate (R02297, EC 2.4.2.1). Catalysed by purine-nucleoside phosphorylase: deoD.
- GMP => IMP. IMP + Ammonia + NADP+ <=> GMP + NADPH + H+ (R01134, EC 1.7.1.7). Catalysed by GMP reductase: guaC (NV349_22735).
- Guanine => GMP. GMP + Diphosphate <=> Guanine + 5-Phospho-alpha-D-ribose 1-diphosphate (R01229, EC 2.4.2.8). Catalysed by hypoxanthine phosphoribosyltransferase: hpt.
- dGMP <=> dGDP. ATP + dGMP <=> ADP + dGDP (R02090, EC 2.7.4.8). Catalysed by guanylate kinase: gmk.
- N6-Succino-2-amino-2'-deoxyadenylate => dZMP. N6-Succino-2-amino-2'-deoxyadenylate <=> dZMP + Fumarate (R12851, EC 4.3.2.2). Catalysed by adenylosuccinate lyase: purB.
- dZMP => dZDP. dZMP + ATP <=> dZDP + ADP (R12852, EC 2.7.4.8). Catalysed by guanylate kinase: gmk.
- dZDP => dZTP. dZDP + ATP <=> dZTP + ADP (R12853, EC 2.7.4.6). Catalysed by nucleoside-diphosphate kinase: ndk.
- Deoxyguanosine <=> Guanine. Deoxyguanosine + Orthophosphate <=> Guanine + 2-Deoxy-D-ribose 1-phosphate (R01969, EC 2.4.2.1). Catalysed by purine-nucleoside phosphorylase: deoD.
- Guanosine 3'-diphosphate 5'-triphosphate <=> Guanosine 3',5'-bis(diphosphate). Guanosine 3'-diphosphate 5'-triphosphate + H2O <=> Guanosine 3',5'-bis(diphosphate) + Orthophosphate (R03409, EC 3.6.1.11, 3.6.1.40). Catalysed by exopolyphosphatase / guanosine-5'-triphosphate,3'-diphosphate pyrophosphatase: NV349_03950.
- IDP <=> ITP. ATP + IDP <=> ADP + ITP (R00722, EC 2.7.4.6). Catalysed by nucleoside-diphosphate kinase: ndk.
- alpha-D-Ribose 1-phosphate <=> D-Ribose 5-phosphate (R01057, EC 5.4.2.7). Catalysed by phosphopentomutase: deoB (NV349_05990).
- dIDP <=> dITP. ATP + dIDP <=> ADP + dITP (R03530, EC 2.7.4.6). Catalysed by nucleoside-diphosphate kinase: ndk.
- Sulfate => Adenylyl sulfate. ATP + Sulfate <=> Diphosphate + Adenylyl sulfate (R00529, EC 2.7.7.4). Catalysed by sulfate adenylyltransferase: sat (NV349_17965).
- Adenylyl sulfate => 3'-Phosphoadenylyl sulfate. ATP + Adenylyl sulfate <=> ADP + 3'-Phosphoadenylyl sulfate (R00509, EC 2.7.1.25). Catalysed by adenylylsulfate kinase: cysC (NV349_17960).

Modules complete in this genome:
- De novo purine biosynthesis, PRPP + glutamine => IMP (M00048)
- Adenine ribonucleotide biosynthesis, IMP => ADP,ATP (M00049)
- Guanine ribonucleotide biosynthesis, IMP => GDP,GTP (M00050)
- Deoxyribonucleotide biosynthesis, ADP/GDP/CDP/UDP => dATP/dGTP/dCTP/dUTP (M00053)
